One subsystem of Path2Models BMID000000141192, a genome-scale metabolic model of Lactobacillus casei (strain Zhang): 3 reactions and 3 genes.
The model assigns no subsystems; reactions are grouped by the KEGG pathway of their KEGG reaction, so a group may be only a fragment of its pathway. Arrows are two-way because the pipeline did not curate directions.

1. all-trans-polyprenyl diphosphate:1,4-dihydroxy-2-naphthoate polyprenyltransferase, EC 2.5.1.74
   1,4-dihydroxy-2-naphthoate + all-trans-Octaprenyl diphosphate ⇌ diphosphate(3-) + CO(2) + 2-Demethylmenaquinone  (intracellular)
   Genes: LCAZH_2130
   KEGG R05617

2. R06858, EC 2.5.1.-
   1,4-dihydroxy-2-naphthoate + Phytyl diphosphate ⇌ diphosphate(3-) + CO(2) + demethylphylloquinone  (intracellular)
   Genes: LCAZH_2130
   KEGG R06858

3. L-tyrosine:2-oxoglutarate aminotransferase, EC 2.6.1.1, 2.6.1.5, 2.6.1.57, 2.6.1.9
   2-oxoglutarate + L-tyrosine zwitterion ⇌ 3-(4-hydroxyphenyl)pyruvate + L-glutamate  (intracellular)
   Genes: LCAZH_1414 or LCAZH_1424
   KEGG R00734

Subsystem: Ubiquinone and other terpenoid-quinone biosynthesis